One subsystem of Model Exported from COBRA Toolbox (emilpaulitz/PCM), a genome-scale metabolic model of Arabidopsis thaliana: 4 reactions and 2 genes.

1. 2-methyl-4-amino-5-hydroxymethylpyrimidine-diphosphate:2-(2-carboxy-4-methylthiazol-5-yl)ethyl phosphate 2-methyl-4-aminopyrimidine-5-methenyltransferase, EC 2.5.1.3
   4-Amino-5-hydroxymethyl-2-methylpyrimidine diphosphate + 2-(2-Carboxy-4-methylthiazol-5-yl)ethyl phosphate <=> CO2, carbon dioxide + Diphosphate, Pyrophosphate + H+, proton + Thiamin monophosphate  (chloroplast)
   Genes: TH1 [At1g22940]

2. 2-methyl-4-amino-5-hydroxymethylpyrimidine-diphosphate:4-methyl-5-(2-phosphoethyl)-thiazole 2-methyl-4-aminopyridine-5-methenyltransferase, EC 2.5.1.3
   H+, proton + 4-Amino-5-hydroxymethyl-2-methylpyrimidine diphosphate + 4-Methyl-5-(2-phosphooxyethyl)thiazole => Diphosphate, Pyrophosphate + Thiamin monophosphate  (chloroplast)
   Genes: TH1 [At1g22940]
   Note: Imported from aragem model, gpr from Uniprot

3. thiamin monophosphate phosphohydrolase, EC 3.1.3.1, 3.1.3.100, 3.1.3.2
   H2O, water + Thiamin monophosphate => Orthophosphate + Thiamine  (chloroplast)
   Note: Imported from aragem model, gpr from Uniprot

4. ATP:thiamine diphosphotransferase, EC 2.7.6.2
   Adenosine 5-triphosphate + Thiamine => Adenosine 5-monophosphate + ThPP, Thiamine pyrophosphate + H+, proton  (chloroplast)
   Genes: GRMZM2G031461_T01.CDS
   Note: Evidence and GPR from Uniprot or BRENDA

Genes: TH1, GRMZM2G031461_T01.CDS

Subsystem: MetaCyc:thiamine diphosphate biosynthesis IV (eukaryotes)